# Biosynthesis of secondary metabolites - Moraxella haemolytica (part 2 of 2)
KEGG pathway mhac01110
Organism: Moraxella haemolytica (Prokaryotes > Bacteria > other Gammaproteobacteria > Moraxella)
Projected from a reference pathway through KEGG orthologs, so not all of it need apply to this organism.

[Further reactions]
Acetyl-CoA <=> Acetoacetyl-CoA. 2 Acetyl-CoA <=> CoA + Acetoacetyl-CoA (R00238, EC 2.3.1.16, 2.3.1.9). Catalysed by acetyl-CoA C-acetyltransferase: LU276_03300; acetyl-CoA acyltransferase: fadA.
2-Phosphoglycolate <=> Glycolate. 2-Phosphoglycolate + H2O <=> Glycolate + Orthophosphate (R01334, EC 3.1.3.18). Catalysed by phosphoglycolate phosphatase: LU276_01420.
Hydrogen peroxide <=> Oxygen. 2 Hydrogen peroxide <=> Oxygen + 2 H2O (R00009, EC 1.11.1.6). Catalysed by catalase: LU276_07680.
Glycine <=> L-Serine. 5,10-Methylenetetrahydrofolate + Glycine + H2O <=> Tetrahydrofolate + L-Serine (R00945, EC 2.1.2.1). Catalysed by glycine hydroxymethyltransferase: LU276_08100.
Hydroxypyruvate <=> D-Glycerate. D-Glycerate + NAD+ <=> Hydroxypyruvate + NADH + H+ (R01388, EC 1.1.1.29). Catalysed by glycerate dehydrogenase: LU276_01400.
Glycine <=> Ammonia. Glycine + Tetrahydrofolate + NAD+ <=> 5,10-Methylenetetrahydrofolate + Ammonia + CO2 + NADH + H+ (R01221, EC 1.4.1.27). Catalysed by glycine cleavage system P protein (glycine dehydrogenase): gcvP (LU276_03370); dihydrolipoyl dehydrogenase: lpdA (LU276_00325); glycine cleavage system T protein (aminomethyltransferase): gcvT (LU276_03385); glycine cleavage system H protein: gcvH (LU276_03375).
Demethylmenaquinol <=> Menaquinol. Demethylmenaquinol + S-Adenosyl-L-methionine <=> Menaquinol + S-Adenosyl-L-homocysteine (R09736, EC 2.1.1.163). Catalysed by demethylmenaquinone methyltransferase / 2-methoxy-6-polyprenyl-1,4-benzoquinol methylase: ubiE.
D-Mannose 6-phosphate <=> D-Mannose 1-phosphate (R01818, EC 5.4.2.8). Catalysed by phosphomannomutase: LU276_09455.
D-Mannose 1-phosphate <=> GDP-mannose. GTP + D-Mannose 1-phosphate <=> Diphosphate + GDP-mannose (R00885, EC 2.7.7.13). Catalysed by mannose-1-phosphate guanylyltransferase: LU276_04250.
Anthraniloyl-CoA <=> 2-Methylquinolin-4-ol. Anthraniloyl-CoA + 2 Malonyl-CoA <=> 2-Methylquinolin-4-ol + 3 CO2 + 3 CoA (R12049, EC 2.3.1.-). Catalysed by acyl carrier protein: acpP (LU276_01715).
Indoleglycerol phosphate <=> Indole. Indoleglycerol phosphate <=> Indole + D-Glyceraldehyde 3-phosphate (R02340, EC 4.2.1.20). Catalysed by tryptophan synthase alpha chain: trpA; tryptophan synthase beta chain: trpB.
L-Methionine <=> S-Adenosyl-L-methionine. Orthophosphate + Diphosphate + S-Adenosyl-L-methionine <=> ATP + L-Methionine + H2O (R00177, EC 2.5.1.6). Catalysed by S-adenosylmethionine synthetase: metK (LU276_02935).
Prephenate <=> L-Arogenate. Oxaloacetate + L-Arogenate <=> L-Aspartate + Prephenate (R01731, EC 2.6.1.57). Catalysed by aromatic-amino-acid transaminase: LU276_00245.
L-Arogenate <=> L-Phenylalanine. L-Arogenate <=> L-Phenylalanine + H2O + CO2 (R00691, EC 4.2.1.51). Catalysed by chorismate mutase / prephenate dehydratase: pheA.
L-Glutamate + L-Cysteine => gamma-L-Glutamyl-L-cysteine. ATP + L-Glutamate + L-Cysteine <=> ADP + Orthophosphate + gamma-L-Glutamyl-L-cysteine (R00894, EC 6.3.2.2). Catalysed by glutamate---cysteine ligase: gshA (LU276_09575).
trans,trans-Farnesyl diphosphate <=> di-trans,poly-cis-Undecaprenyl diphosphate. trans,trans-Farnesyl diphosphate + 8 Isopentenyl diphosphate <=> di-trans,poly-cis-Undecaprenyl diphosphate + 8 Diphosphate (R06447, EC 2.5.1.31). Catalysed by undecaprenyl diphosphate synthase: uppS (LU276_05545).
trans,trans-Farnesyl diphosphate <=> all-trans-Octaprenyl diphosphate. trans,trans-Farnesyl diphosphate + 5 Isopentenyl diphosphate <=> all-trans-Octaprenyl diphosphate + 5 Diphosphate (R09248, EC 2.5.1.90). Catalysed by octaprenyl-diphosphate synthase: LU276_05980.
Acyl-carrier protein + Malonyl-CoA <=> Malonyl-[acyl-carrier protein]. Malonyl-CoA + Acyl-carrier protein <=> CoA + Malonyl-[acyl-carrier protein] (R01626, EC 2.3.1.39). Catalysed by [acyl-carrier-protein] S-malonyltransferase: fabD (LU276_01705).
Acetyl-CoA <=> Malonyl-CoA. ATP + Acetyl-CoA + HCO3- <=> ADP + Orthophosphate + Malonyl-CoA (R00742, EC 6.4.1.2). Catalysed by acetyl-CoA carboxylase, biotin carboxylase subunit: accC (LU276_04770); acetyl-CoA carboxylase carboxyl transferase subunit alpha: LU276_08625; acetyl-CoA carboxylase carboxyl transferase subunit beta: accD (LU276_06980); acetyl-CoA carboxylase biotin carboxyl carrier protein: accB (LU276_04775).
Propanoyl-CoA + Acetyl-CoA <=> 2-Methylacetoacetyl-CoA. Propanoyl-CoA + Acetyl-CoA <=> CoA + 2-Methylacetoacetyl-CoA (R00927, EC 2.3.1.16). Catalysed by acetyl-CoA acyltransferase: fadA.
Malonyl-CoA <=> Dodecanoyl-[acyl-carrier protein]. Malonyl-CoA + Acetyl-CoA <=> Dodecanoyl-[acyl-carrier protein] (R11671). Catalysed by 3-oxoacyl-[acyl-carrier protein] reductase: fabG (LU276_01710), LU276_03305; enoyl-[acyl-carrier protein] reductase I: LU276_05590; [acyl-carrier-protein] S-malonyltransferase: fabD.
Pyruvate <=> Phosphoenolpyruvate. ATP + Pyruvate + H2O <=> AMP + Phosphoenolpyruvate + Orthophosphate (R00199, EC 2.7.9.2). Catalysed by pyruvate, water dikinase: ppsA (LU276_03470).
Pyruvate <=> Acetyl-CoA. Pyruvate + CoA + NAD+ <=> Acetyl-CoA + CO2 + NADH + H+ (R00209, EC 1.2.1.104). Catalysed by pyruvate dehydrogenase E1 component: aceE (LU276_04855); dihydrolipoyl dehydrogenase: lpdA; pyruvate dehydrogenase E2 component (dihydrolipoyllysine-residue acetyltransferase): LU276_04850.
Oxaloacetate <=> Phosphoenolpyruvate. GTP + Oxaloacetate <=> GDP + Phosphoenolpyruvate + CO2 (R00431, EC 4.1.1.32). Catalysed by phosphoenolpyruvate carboxykinase (GTP): LU276_03620.
Oxaloacetate <=> Phosphoenolpyruvate. ITP + Oxaloacetate <=> IDP + Phosphoenolpyruvate + CO2 (R00726, EC 4.1.1.32). Catalysed by phosphoenolpyruvate carboxykinase (GTP): LU276_03620.
Sinapyl alcohol <=> Syringyl lignin (R03919, EC 1.11.1.21). Catalysed by catalase-peroxidase: katG (LU276_07665).
L-Tyrosine <=> 3-(4-Hydroxyphenyl)pyruvate. L-Tyrosine + 2-Oxoglutarate <=> 3-(4-Hydroxyphenyl)pyruvate + L-Glutamate (R00734, EC 2.6.1.57, 2.6.1.9). Catalysed by histidinol-phosphate aminotransferase: hisC; aromatic-amino-acid transaminase: LU276_00245.
Coniferyl alcohol <=> Guaiacyl lignin (R02596, EC 1.11.1.21). Catalysed by catalase-peroxidase: katG.
4-Coumaryl alcohol <=> p-Hydroxyphenyl lignin (R04007, EC 1.11.1.21). Catalysed by catalase-peroxidase: katG.
Dimethylallyl diphosphate <=> tRNA containing 6-isopentenyladenosine. Dimethylallyl diphosphate + tRNA adenine <=> Diphosphate + tRNA containing 6-isopentenyladenosine (R01122, EC 2.5.1.75). Catalysed by tRNA dimethylallyltransferase: miaA (LU276_04345).
Dimethylallyl diphosphate <=> 1-Hydroxy-2-methyl-2-butenyl 4-diphosphate. Dimethylallyl diphosphate + 2 Oxidized ferredoxin + H2O <=> 1-Hydroxy-2-methyl-2-butenyl 4-diphosphate + 2 Reduced ferredoxin + 2 H+ (R08210, EC 1.17.7.4). Catalysed by 4-hydroxy-3-methylbut-2-en-1-yl diphosphate reductase: ispH.
Menaquinone <=> Menaquinol. Menaquinone + H+ + NADH <=> Menaquinol + NAD+ (R02964, EC 1.6.5.2). Catalysed by NAD(P)H dehydrogenase (quinone): wrbA (LU276_01765).
Phylloquinol <=> Phylloquinone. Phylloquinone + NADH + H+ <=> Phylloquinol + NAD+ (R03816, EC 1.6.5.2). Catalysed by NAD(P)H dehydrogenase (quinone): wrbA.
L-Valine <=> 3-Methyl-2-oxobutanoic acid. L-Valine + Pyruvate <=> 3-Methyl-2-oxobutanoic acid + L-Alanine (R01215, EC 2.6.1.66). Catalysed by alanine-synthesizing transaminase: LU276_03435.
2-Oxoglutarate <=> Succinyl-CoA. 2-Oxoglutarate + CoA + NAD+ <=> Succinyl-CoA + CO2 + NADH + H+ (R08549, EC 1.2.1.105). Catalysed by 2-oxoglutarate dehydrogenase E1 component: LU276_00315; dihydrolipoyl dehydrogenase: lpdA; 2-oxoglutarate dehydrogenase E2 component (dihydrolipoamide succinyltransferase): odhB (LU276_00320).
L-Glutamate <=> L-Glutamyl 5-phosphate. ATP + L-Glutamate <=> ADP + L-Glutamyl 5-phosphate (R00239, EC 2.7.2.11). Catalysed by glutamate 5-kinase: proB (LU276_05720).
L-Glutamate <=> N-Acetyl-L-glutamate. Acetyl-CoA + L-Glutamate <=> CoA + N-Acetyl-L-glutamate (R00259, EC 2.3.1.1). Catalysed by glutamate N-acetyltransferase / amino-acid N-acetyltransferase: argJ (LU276_04885); amino-acid N-acetyltransferase: argA (LU276_09050).
N-Acetyl-L-glutamate <=> N-Acetyl-L-glutamate 5-phosphate. ATP + N-Acetyl-L-glutamate <=> ADP + N-Acetyl-L-glutamate 5-phosphate (R02649, EC 2.7.2.8). Catalysed by acetylglutamate kinase: argB (LU276_03135).
L-Glutamate + L-Aspartate 4-semialdehyde <=> 2-Oxoglutarate + L-2,4-Diaminobutanoate (R06977, EC 2.6.1.76). Catalysed by diaminobutyrate-2-oxoglutarate transaminase: LU276_07410.
Links L-2,4-Diaminobutanoate and 1,3-Diaminopropane. L-2,4-Diaminobutanoate <=> 1,3-Diaminopropane + CO2 (R07650, EC 4.1.1.86). Catalysed by L-2,4-diaminobutyrate decarboxylase: LU276_07375.
Uroporphyrinogen I <=> Coproporphyrinogen I. Uroporphyrinogen I <=> Coproporphyrinogen I + 4 CO2 (R04972, EC 4.1.1.37). Catalysed by uroporphyrinogen decarboxylase: hemE.
3-Phospho-D-glycerate <=> 3-Phospho-D-glyceroyl phosphate. ATP + 3-Phospho-D-glycerate <=> ADP + 3-Phospho-D-glyceroyl phosphate (R01512, EC 2.7.2.3). Catalysed by phosphoglycerate kinase: LU276_04535.
3-Phospho-D-glycerate <=> 3-Phosphonooxypyruvate. 3-Phospho-D-glycerate + NAD+ <=> 3-Phosphonooxypyruvate + NADH + H+ (R01513, EC 1.1.1.95). Catalysed by D-3-phosphoglycerate dehydrogenase / 2-oxoglutarate reductase: serA (LU276_01320).
L-Serine <=> Pyruvate. L-Serine <=> Pyruvate + Ammonia (R00220, EC 4.3.1.17, 4.3.1.19). Catalysed by L-serine dehydratase: LU276_04875; threonine dehydratase: ilvA (LU276_03020).
L-Serine <=> O-Phospho-L-serine. O-Phospho-L-serine + H2O <=> L-Serine + Orthophosphate (R00582, EC 3.1.3.3). Catalysed by phosphoserine phosphatase: serB (LU276_02430).
O-Phospho-L-serine <=> 3-Phosphonooxypyruvate. O-Phospho-L-serine + 2-Oxoglutarate <=> 3-Phosphonooxypyruvate + L-Glutamate (R04173, EC 2.6.1.52). Catalysed by phosphoserine aminotransferase: serC (LU276_04630).
2-(2'-Methylthio)ethylmalic acid <=> 3-(2'-Methylthio)ethylmalic acid (R08620, EC 4.2.1.170). Catalysed by 3-isopropylmalate/(R)-2-methylmalate dehydratase large subunit: leuC.
2-Oxo-5-methylthiopentanoic acid <=> Homomethionine. 2-Oxo-5-methylthiopentanoic acid + L-Amino acid <=> Homomethionine + 2-Oxo acid (R08622, EC 2.6.1.-). Catalysed by branched-chain amino acid aminotransferase: LU276_05350.
L-Homocysteine <=> L-Methionine. 5-Methyltetrahydropteroyltri-L-glutamate + L-Homocysteine <=> Tetrahydropteroyltri-L-glutamate + L-Methionine (R04405, EC 2.1.1.14). Catalysed by 5-methyltetrahydropteroyltriglutamate--homocysteine methyltransferase: LU276_02330.
2-Phospho-D-glycerate <=> Phosphoenolpyruvate. 2-Phospho-D-glycerate <=> Phosphoenolpyruvate + H2O (R00658, EC 4.2.1.11). Catalysed by enolase 1/2/3: eno (LU276_06890).
2-Phospho-D-glycerate <=> 3-Phospho-D-glycerate (R01518, EC 5.4.2.12). Catalysed by 2,3-bisphosphoglycerate-independent phosphoglycerate mutase: gpmI (LU276_05280).
Ammonia <=> L-Glutamine. L-Glutamine + H2O <=> L-Glutamate + Ammonia (R00256, EC 6.3.5.5). Catalysed by carbamoyl-phosphate synthase large subunit: carB; carbamoyl-phosphate synthase small subunit: carA.
L-Proline <=> (S)-1-Pyrroline-5-carboxylate. L-Proline + NAD+ <=> (S)-1-Pyrroline-5-carboxylate + NADH + H+ (R01248, EC 1.5.1.2). Catalysed by pyrroline-5-carboxylate reductase: proC (LU276_08615).
L-Proline <=> (S)-1-Pyrroline-5-carboxylate. L-Proline + NADP+ <=> (S)-1-Pyrroline-5-carboxylate + NADPH + H+ (R01251, EC 1.5.1.2). Catalysed by pyrroline-5-carboxylate reductase: proC.
L-Proline <=> (S)-1-Pyrroline-5-carboxylate. L-Proline + Quinone <=> (S)-1-Pyrroline-5-carboxylate + Hydroquinone (R01253, EC 1.5.5.2). Catalysed by RHH-type transcriptional regulator, proline utilization regulon repressor / proline dehydrogenase / delta 1-pyrroline-5-carboxylate dehydrogenase: putA (LU276_03780).
CDP-diacylglycerol <=> Phosphatidylserine. CDP-diacylglycerol + L-Serine <=> CMP + Phosphatidylserine (R01800, EC 2.7.8.8). Catalysed by CDP-diacylglycerol---serine O-phosphatidyltransferase: pssA (LU276_07610).
Phosphatidylserine <=> Phosphatidylethanolamine. Phosphatidylserine <=> Phosphatidylethanolamine + CO2 (R02055, EC 4.1.1.65). Catalysed by phosphatidylserine decarboxylase: asd (LU276_00965).
Phosphatidate <=> CDP-diacylglycerol. CTP + Phosphatidate <=> Diphosphate + CDP-diacylglycerol (R01799, EC 2.7.7.41). Catalysed by phosphatidate cytidylyltransferase: LU276_05540.
1,2-Diacyl-sn-glycerol <=> Phosphatidate. ATP + 1,2-Diacyl-sn-glycerol <=> ADP + Phosphatidate (R02240, EC 2.7.1.107). Catalysed by diacylglycerol kinase (ATP): LU276_01200.
Links Triacylglycerol and 1,2-Diacyl-sn-glycerol. Triacylglycerol + CoA <=> 1,2-Diacyl-sn-glycerol + Acyl-CoA (R02251, EC 2.3.1.20). Catalysed by wax synthase / diacylglycerol O-acyltransferase: LU276_06935.
ADP <=> ATP. ATP + NDP <=> ADP + Nucleoside triphosphate (R00331, EC 2.7.4.6). Catalysed by nucleoside-diphosphate kinase: ndk (LU276_06065).
L-Glutamate 5-semialdehyde <=> L-Glutamyl 5-phosphate. L-Glutamate 5-semialdehyde + Orthophosphate + NADP+ <=> L-Glutamyl 5-phosphate + NADPH + H+ (R03313, EC 1.2.1.41). Catalysed by glutamate-5-semialdehyde dehydrogenase: LU276_09265.
N-Acetyl-L-glutamate 5-semialdehyde <=> N-Acetyl-L-glutamate 5-phosphate. N-Acetyl-L-glutamate 5-semialdehyde + Orthophosphate + NADP+ <=> N-Acetyl-L-glutamate 5-phosphate + NADPH + H+ (R03443, EC 1.2.1.38). Catalysed by N-acetyl-gamma-glutamyl-phosphate reductase: argC (LU276_03565).
sn-Glycerol 3-phosphate <=> Glycerone phosphate. sn-Glycerol 3-phosphate + NAD+ <=> Glycerone phosphate + NADH + H+ (R00842, EC 1.1.1.94). Catalysed by glycerol-3-phosphate dehydrogenase (NAD(P)+): LU276_05015.
sn-Glycerol 3-phosphate <=> Glycerone phosphate. sn-Glycerol 3-phosphate + NADP+ <=> Glycerone phosphate + NADPH + H+ (R00844, EC 1.1.1.94). Catalysed by glycerol-3-phosphate dehydrogenase (NAD(P)+): LU276_05015.
sn-Glycerol 3-phosphate <=> 1-Acyl-sn-glycerol 3-phosphate. sn-Glycerol 3-phosphate + Acyl-CoA <=> 1-Acyl-sn-glycerol 3-phosphate + CoA (R00851, EC 2.3.1.15). Catalysed by glycerol-3-phosphate O-acyltransferase: plsB (LU276_09365).
D-Ribulose 5-phosphate <=> D-Xylulose 5-phosphate (R01529, EC 5.1.3.1). Catalysed by ribulose-phosphate 3-epimerase: rpe (LU276_04485).
2-Polyprenyl-6-methoxyphenol <=> 2-Polyprenyl-6-methoxy-1,4-benzoquinone. 2-Polyprenyl-6-methoxyphenol + Oxygen <=> 2-Polyprenyl-6-methoxy-1,4-benzoquinone + H2O (R08773, EC 1.14.13.-). Catalysed by 2-octaprenyl-6-methoxyphenol hydroxylase: LU276_02955.
2-Polyprenyl-6-methoxy-1,4-benzoquinone <=> 2-Polyprenyl-3-methyl-6-methoxy-1,4-benzoquinone. 2-Polyprenyl-6-methoxy-1,4-benzoquinone + S-Adenosyl-L-methionine <=> 2-Polyprenyl-3-methyl-6-methoxy-1,4-benzoquinone + S-Adenosyl-L-homocysteine (R08774). Catalysed by demethylmenaquinone methyltransferase / 2-methoxy-6-polyprenyl-1,4-benzoquinol methylase: ubiE.
D-Fructose 1,6-bisphosphate <=> Glycerone phosphate + D-Glyceraldehyde 3-phosphate (R01068, EC 4.1.2.13). Catalysed by fructose-bisphosphate aldolase, class II: fba (LU276_04545).
D-Glyceraldehyde 3-phosphate <=> Glycerone phosphate (R01015, EC 5.3.1.1). Catalysed by triosephosphate isomerase (TIM): tpiA (LU276_08990).
D-Glyceraldehyde 3-phosphate <=> 3-Phospho-D-glyceroyl phosphate. D-Glyceraldehyde 3-phosphate + Orthophosphate + NAD+ <=> 3-Phospho-D-glyceroyl phosphate + NADH + H+ (R01061, EC 1.2.1.12). Catalysed by glyceraldehyde 3-phosphate dehydrogenase (phosphorylating): LU276_05680, LU276_07040.
D-Glyceraldehyde 3-phosphate + D-Fructose 6-phosphate <=> D-Erythrose 4-phosphate + D-Xylulose 5-phosphate. D-Fructose 6-phosphate + D-Glyceraldehyde 3-phosphate <=> D-Erythrose 4-phosphate + D-Xylulose 5-phosphate (R01067, EC 2.2.1.1). Catalysed by transketolase: tkt (LU276_07050).
D-Glyceraldehyde 3-phosphate + Sedoheptulose 7-phosphate <=> D-Xylulose 5-phosphate + D-Ribose 5-phosphate. Sedoheptulose 7-phosphate + D-Glyceraldehyde 3-phosphate <=> D-Ribose 5-phosphate + D-Xylulose 5-phosphate (R01641, EC 2.2.1.1). Catalysed by transketolase: tkt.
D-Ribose 5-phosphate <=> 5-Phospho-alpha-D-ribose 1-diphosphate. ATP + D-Ribose 5-phosphate <=> AMP + 5-Phospho-alpha-D-ribose 1-diphosphate (R01049, EC 2.7.6.1). Catalysed by ribose-phosphate pyrophosphokinase: LU276_08460.
D-Ribose 5-phosphate <=> D-Ribulose 5-phosphate (R01056, EC 5.3.1.6). Catalysed by ribose 5-phosphate isomerase A: rpiA (LU276_05000).
D-Fructose 6-phosphate <=> D-Fructose 1,6-bisphosphate. D-Fructose 1,6-bisphosphate + H2O <=> D-Fructose 6-phosphate + Orthophosphate (R00762, EC 3.1.3.11). Catalysed by fructose-1,6-bisphosphatase I: LU276_01060.
2-Oxoadipate <=> Glutaryl-CoA. 2-Oxoadipate + CoA + NAD+ <=> Glutaryl-CoA + CO2 + NADH + H+ (R01933, EC 1.2.1.-). Catalysed by dihydrolipoyl dehydrogenase: lpdA; 2-oxoglutarate dehydrogenase E2 component (dihydrolipoamide succinyltransferase): odhB.
Indole <=> L-Tryptophan. L-Serine + Indole <=> L-Tryptophan + H2O (R00674, EC 4.2.1.20). Catalysed by tryptophan synthase alpha chain: trpA; tryptophan synthase beta chain: trpB.
Isocitrate <=> Oxalosuccinate. Isocitrate + NADP+ <=> Oxalosuccinate + NADPH + H+ (R01899, EC 1.1.1.42). Catalysed by isocitrate dehydrogenase: LU276_07330.
Oxalosuccinate <=> 2-Oxoglutarate. Oxalosuccinate <=> 2-Oxoglutarate + CO2 (R00268, EC 1.1.1.42). Catalysed by isocitrate dehydrogenase: LU276_07330.
(S)-Malate <=> Fumarate. (S)-Malate <=> Fumarate + H2O (R01082, EC 4.2.1.2). Catalysed by fumarate hydratase, class I: LU276_08765; fumarate hydratase, class II: fumC (LU276_05070).
alpha-D-Glucose 6-phosphate <=> beta-D-Glucose 6-phosphate (R02739, EC 5.3.1.9). Catalysed by glucose-6-phosphate isomerase: pgi (LU276_00340).
alpha-D-Glucose 6-phosphate <=> beta-D-Fructose 6-phosphate (R02740, EC 5.3.1.9). Catalysed by glucose-6-phosphate isomerase: pgi.
alpha-D-Glucose 6-phosphate <=> D-Fructose 6-phosphate (R13199, EC 5.3.1.9). Catalysed by glucose-6-phosphate isomerase: pgi.
D-Glucose 6-phosphate <=> D-Fructose 6-phosphate (R00771, EC 5.3.1.9). Catalysed by glucose-6-phosphate isomerase: pgi.
1D-myo-Inositol 3-phosphate <=> myo-Inositol. 1D-myo-Inositol 3-phosphate + H2O <=> myo-Inositol + Orthophosphate (R01187, EC 3.1.3.25). Catalysed by myo-inositol-1(or 4)-monophosphatase: LU276_06940.
L-Homoserine <=> O-Succinyl-L-homoserine. Succinyl-CoA + L-Homoserine <=> CoA + O-Succinyl-L-homoserine (R01777, EC 2.3.1.46). Catalysed by homoserine O-acetyltransferase/O-succinyltransferase: LU276_07355.
Succinate <=> Fumarate. Quinone + Succinate <=> Hydroquinone + Fumarate (R02164, EC 1.3.5.1). Catalysed by succinate dehydrogenase flavoprotein subunit: sdhA (LU276_00305); succinate dehydrogenase iron-sulfur subunit: LU276_00310; succinate dehydrogenase cytochrome b subunit: sdhC (LU276_00295); succinate dehydrogenase membrane anchor subunit: sdhD (LU276_00300).
Succinate <=> Succinyl-CoA. Succinyl-CoA + Acetate <=> Acetyl-CoA + Succinate (R10343, EC 2.8.3.18). Catalysed by succinyl-CoA:acetate CoA-transferase: LU276_03295.
L-Threonine <=> Glycine. L-Threonine <=> Glycine + Acetaldehyde (R00751, EC 4.1.2.48). Catalysed by threonine aldolase: LU276_02040.
L-Threonine <=> 2-Oxobutanoate. L-Threonine <=> 2-Oxobutanoate + Ammonia (R00996, EC 4.3.1.19). Catalysed by threonine dehydratase: ilvA.
Penicillin <=> Penicilloic acid. Penicillin + H2O <=> Penicilloic acid (R06363, EC 3.5.2.6). Catalysed by beta-lactamase class A: bla (LU276_01520).
Fe-coproporphyrin III <=> Coproporphyrin III. Fe-coproporphyrin III + 2 H+ <=> Coproporphyrin III + Fe2+ (R11329, EC 4.99.1.9). Catalysed by protoporphyrin/coproporphyrin ferrochelatase: hemH.
Aminofructose 6-phosphate <=> Iminoerythrose 4-phosphate. Aminofructose 6-phosphate + D-Ribose 5-phosphate <=> Iminoerythrose 4-phosphate + Sedoheptulose 7-phosphate (R06590, EC 2.2.1.1). Catalysed by transketolase: tkt.
AMP <=> ADP. ATP + AMP <=> 2 ADP (R00127, EC 2.7.4.3). Catalysed by adenylate kinase: adk (LU276_03265).
IMP <=> 1-(5'-Phosphoribosyl)-5-formamido-4-imidazolecarboxamide. IMP + H2O <=> 1-(5'-Phosphoribosyl)-5-formamido-4-imidazolecarboxamide (R01127, EC 3.5.4.10). Catalysed by phosphoribosylaminoimidazolecarboxamide formyltransferase / IMP cyclohydrolase: purH (LU276_06860).
IMP <=> Xanthosine 5'-phosphate. IMP + NAD+ + H2O <=> Xanthosine 5'-phosphate + NADH + H+ (R01130, EC 1.1.1.205). Catalysed by IMP dehydrogenase: guaB (LU276_02710).
Xanthosine 5'-phosphate <=> Xanthine. Xanthosine 5'-phosphate + Diphosphate <=> Xanthine + 5-Phospho-alpha-D-ribose 1-diphosphate (R02142, EC 2.4.2.8). Catalysed by hypoxanthine phosphoribosyltransferase: hpt (LU276_03320).
Xanthosine 5'-phosphate <=> Xanthosine. Xanthosine 5'-phosphate + H2O <=> Xanthosine + Orthophosphate (R02719, EC 3.1.3.5). Catalysed by 5'-nucleotidase: LU276_02075.
L-Asparagine <=> L-Aspartate. L-Asparagine + H2O <=> L-Aspartate + Ammonia (R00485, EC 3.5.1.1). Catalysed by L-asparaginase: LU276_05785.
5-Phosphoribosylamine <=> 5-Phospho-alpha-D-ribose 1-diphosphate. 5-Phosphoribosylamine + Diphosphate + L-Glutamate <=> L-Glutamine + 5-Phospho-alpha-D-ribose 1-diphosphate + H2O (R01072, EC 2.4.2.14). Catalysed by amidophosphoribosyltransferase: purF (LU276_04420).
L-Leucine <=> 4-Methyl-2-oxopentanoate. L-Leucine + 2-Oxoglutarate <=> 4-Methyl-2-oxopentanoate + L-Glutamate (R01090, EC 2.6.1.42). Catalysed by branched-chain amino acid aminotransferase: LU276_05350.
(S)-3-Hydroxybutanoyl-CoA <=> Acetoacetyl-CoA. (S)-3-Hydroxybutanoyl-CoA + NAD+ <=> Acetoacetyl-CoA + NADH + H+ (R01975, EC 1.1.1.35). Catalysed by 3-hydroxyacyl-CoA dehydrogenase / enoyl-CoA hydratase / 3-hydroxybutyryl-CoA epimerase / enoyl-CoA isomerase: fadB (LU276_00395).
N-Acetylornithine <=> N-Acetyl-L-glutamate 5-semialdehyde. N-Acetylornithine + 2-Oxoglutarate <=> N-Acetyl-L-glutamate 5-semialdehyde + L-Glutamate (R02283, EC 2.6.1.11). Catalysed by acetylornithine/N-succinyldiaminopimelate aminotransferase: LU276_04990.
Long-chain alcohol <=> Wax ester. Long-chain acyl-CoA + Long-chain alcohol <=> CoA + Wax ester (R13459, EC 2.3.1.75). Catalysed by wax synthase / diacylglycerol O-acyltransferase: LU276_06935.
(S)-3-Hydroxybutanoyl-CoA <=> Crotonoyl-CoA. (S)-3-Hydroxybutanoyl-CoA <=> Crotonoyl-CoA + H2O (R03026, EC 4.2.1.17). Catalysed by 3-hydroxyacyl-CoA dehydrogenase / enoyl-CoA hydratase / 3-hydroxybutyryl-CoA epimerase / enoyl-CoA isomerase: fadB.
5-Phosphoribosylamine <=> 5'-Phosphoribosylglycinamide. ATP + 5-Phosphoribosylamine + Glycine <=> ADP + Orthophosphate + 5'-Phosphoribosylglycinamide (R04144, EC 6.3.4.13). Catalysed by phosphoribosylamine---glycine ligase: purD (LU276_05315).
5'-Phosphoribosylglycinamide <=> 5'-Phosphoribosyl-N-formylglycinamide. 10-Formyltetrahydrofolate + 5'-Phosphoribosylglycinamide <=> Tetrahydrofolate + 5'-Phosphoribosyl-N-formylglycinamide (R04325, EC 2.1.2.2). Catalysed by phosphoribosylglycinamide formyltransferase 1: purN (LU276_06180).
5'-Phosphoribosyl-N-formylglycinamide <=> 2-(Formamido)-N1-(5'-phosphoribosyl)acetamidine. ATP + 5'-Phosphoribosyl-N-formylglycinamide + L-Glutamine + H2O <=> ADP + Orthophosphate + 2-(Formamido)-N1-(5'-phosphoribosyl)acetamidine + L-Glutamate (R04463, EC 6.3.5.3). Catalysed by phosphoribosylformylglycinamidine synthase: purL (LU276_00690).
2-(Formamido)-N1-(5'-phosphoribosyl)acetamidine <=> Aminoimidazole ribotide. ATP + 2-(Formamido)-N1-(5'-phosphoribosyl)acetamidine <=> ADP + Orthophosphate + Aminoimidazole ribotide (R04208, EC 6.3.3.1). Catalysed by phosphoribosylformylglycinamidine cyclo-ligase: purM (LU276_06185).
Aminoimidazole ribotide <=> 5-Carboxyamino-1-(5-phospho-D-ribosyl)imidazole. ATP + Aminoimidazole ribotide + HCO3- <=> ADP + Orthophosphate + 5-Carboxyamino-1-(5-phospho-D-ribosyl)imidazole (R07404, EC 6.3.4.18). Catalysed by 5-(carboxyamino)imidazole ribonucleotide synthase: LU276_01885.
5-Carboxyamino-1-(5-phospho-D-ribosyl)imidazole <=> 1-(5-Phospho-D-ribosyl)-5-amino-4-imidazolecarboxylate (R07405, EC 5.4.99.18). Catalysed by 5-(carboxyamino)imidazole ribonucleotide mutase: purE (LU276_01890).
1-(5-Phospho-D-ribosyl)-5-amino-4-imidazolecarboxylate <=> 1-(5'-Phosphoribosyl)-5-amino-4-(N-succinocarboxamide)-imidazole. ATP + 1-(5-Phospho-D-ribosyl)-5-amino-4-imidazolecarboxylate + L-Aspartate <=> ADP + Orthophosphate + 1-(5'-Phosphoribosyl)-5-amino-4-(N-succinocarboxamide)-imidazole (R04591, EC 6.3.2.6). Catalysed by phosphoribosylaminoimidazole-succinocarboxamide synthase: LU276_09200.
1-(5'-Phosphoribosyl)-5-amino-4-(N-succinocarboxamide)-imidazole <=> 1-(5'-Phosphoribosyl)-5-amino-4-imidazolecarboxamide. 1-(5'-Phosphoribosyl)-5-amino-4-(N-succinocarboxamide)-imidazole <=> Fumarate + 1-(5'-Phosphoribosyl)-5-amino-4-imidazolecarboxamide (R04559, EC 4.3.2.2). Catalysed by adenylosuccinate lyase: purB (LU276_03720).
1-(5'-Phosphoribosyl)-5-amino-4-imidazolecarboxamide <=> 1-(5'-Phosphoribosyl)-5-formamido-4-imidazolecarboxamide. 10-Formyltetrahydrofolate + 1-(5'-Phosphoribosyl)-5-amino-4-imidazolecarboxamide <=> Tetrahydrofolate + 1-(5'-Phosphoribosyl)-5-formamido-4-imidazolecarboxamide (R04560, EC 2.1.2.3). Catalysed by phosphoribosylaminoimidazolecarboxamide formyltransferase / IMP cyclohydrolase: purH.
(2S,3S)-3-Hydroxy-2-methylbutanoyl-CoA <=> 2-Methylacetoacetyl-CoA. (2S,3S)-3-Hydroxy-2-methylbutanoyl-CoA + NAD+ <=> 2-Methylacetoacetyl-CoA + NADH + H+ (R04203, EC 1.1.1.35). Catalysed by 3-hydroxyacyl-CoA dehydrogenase / enoyl-CoA hydratase / 3-hydroxybutyryl-CoA epimerase / enoyl-CoA isomerase: fadB.
(2S,3S)-3-Hydroxy-2-methylbutanoyl-CoA <=> 2-Methylbut-2-enoyl-CoA. (2S,3S)-3-Hydroxy-2-methylbutanoyl-CoA <=> 2-Methylbut-2-enoyl-CoA + H2O (R04204, EC 4.2.1.17). Catalysed by 3-hydroxyacyl-CoA dehydrogenase / enoyl-CoA hydratase / 3-hydroxybutyryl-CoA epimerase / enoyl-CoA isomerase: fadB.
2-Octaprenyl-6-methoxy-1,4-benzoquinone <=> 2-Octaprenyl-3-methyl-6-methoxy-1,4-benzoquinone. 2-Octaprenyl-6-methoxy-1,4-benzoquinone + S-Adenosyl-L-methionine <=> 2-Octaprenyl-3-methyl-6-methoxy-1,4-benzoquinone + S-Adenosyl-L-homocysteine (R04990). Catalysed by demethylmenaquinone methyltransferase / 2-methoxy-6-polyprenyl-1,4-benzoquinol methylase: ubiE.
2-Octaprenyl-3-methyl-5-hydroxy-6-methoxy-1,4-benzoquinone <=> Ubiquinone-8. 2-Octaprenyl-3-methyl-5-hydroxy-6-methoxy-1,4-benzoquinone + S-Adenosyl-L-methionine <=> Ubiquinone-8 + S-Adenosyl-L-homocysteine (R05614, EC 2.1.1.64). Catalysed by 2-polyprenyl-6-hydroxyphenyl methylase / 3-demethylubiquinone-9 3-methyltransferase: ubiG.
UDP-glucose <=> D-Glucose 1-phosphate. UTP + D-Glucose 1-phosphate <=> Diphosphate + UDP-glucose (R00289, EC 2.7.7.9). Catalysed by UTP--glucose-1-phosphate uridylyltransferase: LU276_00335.
Enzyme N6-(dihydrolipoyl)lysine + NAD+ <=> Enzyme N6-(lipoyl)lysine + NADH + H+ (R07618, EC 1.8.1.4). Catalysed by dihydrolipoyl dehydrogenase: lpdA.

[Modules complete in this genome]
Valine/isoleucine biosynthesis, pyruvate => valine / 2-oxobutanoate => isoleucine (M00019)
Cysteine biosynthesis, serine => cysteine (M00021)
Tryptophan biosynthesis, chorismate => tryptophan (M00023)
Phenylalanine biosynthesis, chorismate => phenylpyruvate => phenylalanine (M00024)
Histidine biosynthesis, PRPP => histidine (M00026)
Glyoxylate cycle (M00012)
Threonine biosynthesis, aspartate => homoserine => threonine (M00018)
Heme biosynthesis, plants and bacteria, glutamate => heme (M00121)
Leucine biosynthesis, 2-oxoisovalerate => 2-oxoisocaproate (M00432)
Siroheme biosynthesis, glutamyl-tRNA => siroheme (M00846)

[Related pathways]
Glycolysis / Gluconeogenesis; Citrate cycle (TCA cycle); Pentose phosphate pathway; Ubiquinone and other terpenoid-quinone biosynthesis; Arginine biosynthesis; Purine metabolism; Alanine, aspartate and glutamate metabolism; Glycine, serine and threonine metabolism; Monobactam biosynthesis; Cysteine and methionine metabolism; Valine, leucine and isoleucine degradation; Valine, leucine and isoleucine biosynthesis; Lysine biosynthesis; Carbapenem biosynthesis; Histidine metabolism; Tryptophan metabolism; Phenylalanine, tyrosine and tryptophan biosynthesis; Novobiocin biosynthesis; Cyanoamino acid metabolism; Starch and sucrose metabolism; Glycerophospholipid metabolism; alpha-Linolenic acid metabolism; Glyoxylate and dicarboxylate metabolism; Butanoate metabolism; Riboflavin metabolism; Pantothenate and CoA biosynthesis; Porphyrin metabolism; Terpenoid backbone biosynthesis; Biosynthesis of various plant secondary metabolites
